Ubiquinone and other terpenoid-quinone biosynthesis in Streptococcus pneumoniae (strain ATCC 700669 / Spain 23F-1)
Subsystem of Path2Models BMID000000141326, a genome-scale metabolic model of Streptococcus pneumoniae (strain ATCC 700669 / Spain 23F-1). It holds 2 reactions.
The model assigns no subsystems; reactions are grouped by the KEGG pathway of their KEGG reaction, so a group may be only a fragment of its pathway. Arrows are two-way because the pipeline did not curate directions.

1. L-tyrosine:2-oxoglutarate aminotransferase (MNXR32524_i), EC 2.6.1.1, 2.6.1.5, 2.6.1.57, 2.6.1.9
   2-oxoglutarate + L-tyrosine zwitterion ⇌ 3-(4-hydroxyphenyl)pyruvate + L-glutamate  (intracellular)

2. chorismate hydroxymutase (MNXR3070_i), EC 5.4.4.2, 5.4.99.6
   chorismate(2-) ⇌ isochorismate(2-)  (intracellular)